bin_026 (David-Lee86/min-com-choc): L-citrulline degradation
Organism: an organism or community that the file does not name
3 reactions and 3 genes.

reaction | equation | compartment | EC | gene rule | PMID
RXN-14196: ATP:carbamate phosphotransferase | carbamate + ATP <-> carbamoyl phosphate + ADP | cytosol | - | - | -
ORNCARBAMTRANSFER-RXN: Carbamoyl-phosphate:L-ornithine carbamoyltransferase | L-ornithine + carbamoyl phosphate <-> H+ + L-citrulline + phosphate | cytosol | - | (bin_026_contig310_10472_10693_+) or (bin_026_contig21_4783_4998_+) or (bin_026_contig310_10690_11478_+) | -
RXN0-5222: cyanase | carbamate + 2 H+ -> CO2 + ammonium | cytosol | - | - | -